KBase model GCF_000463355.1: genome-scale metabolic model of Streptococcus intermedius B196

The model has 894 reactions, 836 metabolites and 489 genes. Metabolites by compartment: cytosol 758, extracellular space 78.
The model file names no subsystems; reactions are grouped by the subsystem or pathway that their identifiers have in BiGG, VMH, KEGG or MetaCyc, so a group may be only a fragment of its pathway.

Subsystems (reactions, genes):
- Reactions with no subsystem: 220, 162
- Exchange and demand reactions: 80, 0
- Pyrimidine metabolism: 51, 35
- Glycerophospholipid metabolism: 51, 9
- Transport: 45, 28
- Purine metabolism: 44, 33
- Transport, Inner Membrane: 30, 39
- Glycolysis / Gluconeogenesis: 18, 21
- Fatty acid biosynthesis: 18, 7
- Porphyrin and chlorophyll metabolism: 18, 5
- Glycine, serine and threonine metabolism: 14, 11
- Phenylalanine, tyrosine and tryptophan biosynthesis: 13, 10
- Amino sugar and nucleotide sugar metabolism: 12, 12
- Ubiquinone and other terpenoid-quinone biosynthesis: 12, 3
- Pantothenate and CoA biosynthesis: 11, 7
- Pentose phosphate pathway: 11, 12
- Cysteine and methionine metabolism: 10, 10
- Terpenoid backbone biosynthesis: 10, 7
- Alanine, aspartate and glutamate metabolism: 10, 8
- Nicotinate and nicotinamide metabolism: 10, 7
- Lysine biosynthesis: 9, 4
- Histidine metabolism: 9, 1
- Riboflavin metabolism: 9, 1
- Starch and sucrose metabolism: 8, 7
- Arginine and proline metabolism: 8, 2
- Valine, leucine and isoleucine degradation: 8, 1
- Galactose metabolism: 8, 12
- Pyruvate metabolism: 8, 10
- Peptidoglycan biosynthesis: 7, 4
- Alternate Carbon Metabolism: 7, 7
- One carbon pool by folate: 7, 4
- Folate biosynthesis: 7, 3
- Streptomycin biosynthesis: 6, 7
- Inorganic Ion Transport and Metabolism: 6, 10
- Glutathione metabolism: 4, 4
- Thiamine metabolism: 4, 1
- Methane metabolism: 3, 3
- Pentose and glucuronate interconversions: 3, 2
- Vitamin B6 metabolism: 3, 2
- Glycerolipid metabolism: 3, 6
- Propanoate metabolism: 3, 4
- Ascorbate and aldarate metabolism: 3, 1
- D-Glutamine and D-glutamate metabolism: 3, 3
- Cofactor and Prosthetic Group Biosynthesis: 3, 1
- Tryptophan metabolism: 3, 0
- Taurine and hypotaurine metabolism: 2, 2
- Inositol phosphate metabolism: 2, 1
- Fructose and mannose metabolism: 2, 3
- Phenylalanine metabolism: 2, 2
- Oxidative Phosphorylation: 2, 1
- Carbon fixation in photosynthetic organisms: 2, 2
- D-Alanine metabolism: 2, 1
- Glyoxylate and dicarboxylate metabolism: 2, 2
- Transport, extracellular: 2, 1
- superpathway of chorismate metabolism: 2, 0
- Valine, leucine, and isoleucine metabolism: 2, 0
- beta-Alanine metabolism: 2, 0
- Valine, leucine and isoleucine biosynthesis: 2, 0
- Fatty Acid Degradation: 2, 0
- (aminomethyl)phosphonate degradation: 1, 2
- Cysteine Metabolism: 1, 1
- Transport, Vacuolar: 1, 0
- Purine and Pyrimidine Biosynthesis: 1, 3
- Teichoic acid biosynthesis: 1, 1
- superpathway of phospholipid biosynthesis I (bacteria): 1, 2
- Peptidoglycan Metabolism: 1, 1
- Synthesis and degradation of ketone bodies: 1, 1
- Butanoate metabolism: 1, 1
- superoxide radicals degradation: 1, 1
- Lysine degradation: 1, 0
- rubber biosynthesis: 1, 1
- heterolactic fermentation: 1, 1
- ATP biosynthesis: 1, 5
- Carbohydrates and related molecules: 1, 2
- ophiobolin F biosynthesis: 1, 1
- enterobacterial common antigen biosynthesis: 1, 1
- Quinone Biosynthesis: 1, 1
- Lipopolysaccharide Biosynthesis / Recycling: 1, 2
- Channel-type facilitator: 1, 4
- Nucleotide Metabolism: 1, 1
- superpathway of histidine, purine, and pyrimidine biosynthesis: 1, 3
- Transport, Outer Membrane Porin: 1, 1
- sedoheptulose bisphosphate bypass: 1, 1
- pentose phosphate pathway (oxidative branch) I: 1, 1
- Transport, periplasmatic: 1, 11
- Benzoate degradation: 1, 1
- Citrate cycle (TCA cycle): 1, 0
- Fatty Acid Metabolism: 1, 0
- Nitrogen metabolism: 1, 0
- Citric Acid Cycle: 1, 0
- Central Metabolism: 1, 0
- L-lysine biosynthesis I: 1, 0
- poly(ribitol phosphate) wall teichoic acid biosynthesis I (B. subtilis): 1, 0
- superpathway of branched chain amino acid biosynthesis: 1, 0
- Proline Metabolism: 1, 0

Biomass reaction GramPositiveBiomass auto biomass: 41.2914 ATP + 0.00793966 NAD + 0.00793966 NADP + 0.00793966 CoA + 0.00793966 FAD + 0.00793966 Pyridoxal phosphate + 0.00793966 S-Adenosyl-L-methionine + 0.261005 L-Glutamate + 0.00793966 Heme + 0.00793966 Mn2+ + 0.409331 Glycine + 0.00793966 Zn2+ + 0.267561 L-Alanine + 0.0424026 GTP + 0.323695 L-Lysine + 0.148326 L-Aspartate + 0.00793966 GSH + 0.00793966 Sulfate + 0.193398 L-Arginine + 0.0261242 CTP + 0.261005 L-Glutamine + 0.216753 L-Serine + 0.00793966 TPP + 0.00793966 Cu2+ + 0.113498 L-Methionine + 0.0282247 UTP + 0.00793966 Ca2+ + 0.0544956 L-Tryptophan + 0.176189 L-Phenylalanine + 41.257 H+ + 0.11104 L-Tyrosine + 0.056954 L-Cysteine + 0.00793966 Tetrahydrofolate + 0.00793966 Cl- + 0.34746 L-Leucine + 0.0167711 dATP + 0.00793966 Putrescine + 0.0819482 L-Histidine + 0.161028 L-Proline + 0.148326 L-Asparagine + 0.00793966 Co2+ + 0.307716 L-Valine + 0.186842 L-Threonine + 0.00793966 Calomide + 0.00793966 10-Formyltetrahydrofolate + 0.00793966 K+ + 0.00793966 Riboflavin + 0.0101057 dGTP + 0.00793966 Mg + 0.00793966 Spermidine + 0.270429 L-Isoleucine + 0.00793966 5-Methyltetrahydrofolate + 0.0101057 dCTP + 0.0167711 TTP + 0.00793966 Siroheme + 0.00180606 Bactoprenyl diphosphate + 0.00793966 Fe2+ + 0.00793966 fe3 + 0.00180606 tcam + 0.00793966 ACP + 0.00793966 2-Demethylmenaquinone 8 + 0.00793966 Menaquinone 8 + 0.00858713 phosphatidylethanolamine dioctadecanoyl + 0.00858713 Phosphatidylglycerol dioctadecanoyl + 0.00793966 Ubiquinone-8 + 0.00180606 Peptidoglycan polymer (n subunits) + 0.00180606 glycerol teichoic acid (n=45), linked, unsubstituted + 0.00180606 glycerol teichoic acid (n=45), linked, D-ala substituted + 0.00180606 glycerol teichoic acid (n=45), linked, glucose substituted + 0.00858713 Diisoheptadecanoylphosphatidylethanolamine + 0.00858713 Dianteisoheptadecanoylphosphatidylethanolamine + 0.00858713 Diisoheptadecanoylphosphatidylglycerol + 0.00858713 Dianteisoheptadecanoylphosphatidylglycerol + 0.00180606 Stearoyllipoteichoic acid (n=24), linked, unsubstituted + 0.00180606 Isoheptadecanoyllipoteichoic acid (n=24), linked, unsubstituted + 0.00180606 Anteisoheptadecanoyllipoteichoic acid (n=24), linked, unsubstituted + 0.00180606 Stearoyllipoteichoic acid (n=24), linked, glucose substituted + 0.00180606 Isoheptadecanoyllipoteichoic acid (n=24), linked, glucose substituted + 0.00180606 Anteisoheptadecanoyllipoteichoic acid (n=24), linked, glucose substituted + 0.00180606 Stearoyllipoteichoic acid (n=24), linked, N-acetyl-D-glucosamine + 0.00180606 Isoheptadecanoyllipoteichoic acid (n=24), linked, N-acetyl-D-glucosamine + 0.00180606 Anteisoheptadecanoyllipoteichoic acid (n=24), linked, N-acetyl-D-glucosamine + 0.00180606 Stearoyllipoteichoic acid (n=24), linked, D-alanine substituted + 0.00180606 Isoheptadecanoyllipoteichoic acid (n=24), linked, D-alanine substituted + 0.00180606 Anteisoheptadecanoyllipoteichoic acid (n=24), linked, D-alanine substituted + 0.00858713 Stearoylcardiolipin (B. subtilis) + 0.00858713 Isoheptadecanoylcardiolipin (B. subtilis) + 0.00858713 Anteisoheptadecanoylcardiolipin (B. subtilis) + Protein biosynthesis + DNA replication + RNA transcription => 45.354 H2O + 41.257 ADP + 41.2491 Phosphate + 0.1849 PPi + 0.00793966 Dimethylbenzimidazole + 0.00793966 Cobinamide + Biomass + 0.00793966 apo-ACP + 0.00722423 Peptidoglycan polymer (n-1 subunits)